One subsystem of Path2Models BMID000000141622, a genome-scale metabolic model of Micromonospora aurantiaca (strain ATCC 27029 / DSM 43813 / JCM 10878 / NBRC 16125 / INA 9442): 63 reactions and 102 genes.
The model assigns no subsystems; reactions are grouped by the KEGG pathway of their KEGG reaction, so a group may be only a fragment of its pathway. Arrows are two-way because the pipeline did not curate directions.

- H(+) + L-glutamine zwitterion + ADP + phosphate ⇌ NH4(+) + ATP + L-glutamate in the intracellular. L-Glutamate:ammonia ligase (ADP-forming) (EC 6.3.1.2), encoded by Micau_1447 or Micau_2694 or Micau_4621 or Micau_4635 or MetaCyc_GHOD_2726_MONOMER or MetaCyc_GHOD_4656_MONOMER or MetaCyc_GHOD_4670_MONOMER.
- H2O + NAD(+) + L-glutamate ⇌ H(+) + NADH(2-) + NH4(+) + 2-oxoglutarate in the intracellular. L-glutamate:NAD+ oxidoreductase (deaminating) (EC 1.4.1.2, 1.4.1.3, 1.4.1.4), encoded by Micau_5069 or Micau_2804 or Micau_4416 or Micau_4417 or MetaCyc_GHOD_5114_MONOMER.
- H2O + NADP(+) + L-glutamate ⇌ H(+) + NH4(+) + 2-oxoglutarate + NADPH in the intracellular. L-Glutamate:NADP+ oxidoreductase (deaminating) (EC 1.4.1.13, 1.4.1.2, 1.4.1.3, 1.4.1.4), encoded by Micau_2804 or Micau_4416 or Micau_4417 or Micau_5069 or MetaCyc_GHOD_2836_MONOMER.
- 2-oxoglutarate + N(2)-acetyl-L-ornithine zwitterion ⇌ 2-acetamido-5-oxopentanoate + L-glutamate in the intracellular. N2-Acetyl-L-ornithine:2-oxoglutarate aminotransferase (EC 2.6.1.11), encoded by Micau_2374 or MetaCyc_GHOD_2402_MONOMER.
- H(+) + N-acetyl-L-gamma-glutamyl phosphate(3-) + NADPH ⇌ 2-acetamido-5-oxopentanoate + NADP(+) + phosphate in the intracellular. N-acetyl-L-glutamate-5-semialdehyde:NADP+ 5-oxidoreductase (phosphrylating) (EC 1.2.1.38), encoded by Micau_2371 or MetaCyc_GHOD_2399_MONOMER.
- 2 H2O + (S)-1-pyrroline-5-carboxylate + NADP(+) ⇌ H(+) + NADPH + L-glutamate in the intracellular. (S)-1-pyrroline-5-carboxylate:NADP+ oxidoreductase (EC 1.5.1.12), encoded by Micau_1020 or MetaCyc_GHOD_1033_MONOMER.
- 2 H2O + (S)-1-pyrroline-5-carboxylate + NAD(+) ⇌ H(+) + NADH(2-) + L-glutamate in the intracellular. (S)-1-pyrroline-5-carboxylate:NAD+ oxidoreductase (EC 1.5.1.-, 1.5.1.12), encoded by Micau_1020.
- H(+) + CoA + N-acetyl-L-glutamate(2-) ⇌ acetyl-CoA(4-) + L-glutamate in the intracellular. acetyl-CoA:L-glutamate N-acetyltransferase (EC 2.1.4.1, 2.3.1.1), encoded by Micau_0893 or Micau_2372 or MetaCyc_GHOD_2400_MONOMER.
- H(+) + N-acetylputrescinium + CoA ⇌ putrescine + acetyl-CoA(4-) in the intracellular. acetyl-CoA:putrescine N-acetyltransferase (EC 2.3.1.57), encoded by Micau_1486.
- H(+) + spermidine(3+) + 5'-S-methyl-5'-thioadenosine ⇌ putrescine + S-adenosylmethioninaminium in the intracellular. S-adenosylmethioninamine:putrescine 3-aminopropyltransferase (EC 2.5.1.16), encoded by Micau_0172.
- H(+) + 5'-S-methyl-5'-thioadenosine + spermine(4+) ⇌ spermidine(3+) + S-adenosylmethioninaminium in the intracellular. S-adenosylmethioninamine:spermidine 3-aminopropyltransferase (EC 2.5.1.16, 2.5.1.22), encoded by Micau_0172 or MetaCyc_GHOD_176_MONOMER or MetaCyc_GHOD_1677_MONOMER or MetaCyc_GHOD_2853_MONOMER.
- H(+) + S-adenosyl-L-methionine ⇌ CO(2) + S-adenosylmethioninaminium in the intracellular. S-adenosyl-L-methionine carboxy-lyase [(5-deoxy-5-adenosyl)(3-aminopropyl)methylsulfonium-forming] (EC 4.1.1.50), no gene assigned.
- 2 H(+) + urea + H2O ⇌ CO(2) + 2 NH4(+) in the intracellular. Urea amidohydrolase (EC 3.5.1.5), encoded by Micau_4528 or Micau_4529 or MetaCyc_GHOD_4563_MONOMER or MetaCyc_GHOD_4564_MONOMER.
- 3 H(+) + carbamoyl phosphate(2-) + 2 ADP + phosphate ⇌ CO(2) + NH4(+) + H2O + 2 ATP in the intracellular. Carbon-dioxide:ammonia ligase (ADP-forming,carbamate-phosphorylating) (EC 6.3.4.16), encoded by MetaCyc_GHOD_77_MONOMER or MetaCyc_GHOD_842_MONOMER or MetaCyc_GHOD_2363_MONOMER or MetaCyc_GHOD_3533_MONOMER or MetaCyc_GHOD_3699_MONOMER or MetaCyc_GHOD_5965_MONOMER.
- H(+) + L-argininium(1+) ⇌ CO(2) + agmatinium(2+) in the intracellular. L-arginine carboxy-lyase (agmatine-forming) (EC 4.1.1.19), no gene assigned.
- H2O + agmatinium(2+) ⇌ urea + putrescine in the intracellular. Agmatine amidinohydrolase (EC 3.5.3.11), encoded by Micau_0970 or MetaCyc_GHOD_3078_MONOMER or MetaCyc_GHOD_5116_MONOMER or MetaCyc_GHOD_983_MONOMER.
- putrescine + acetate ⇌ N-acetylputrescinium + H2O in the intracellular. N-Acetylputrescine acetylhydrolase (EC 3.5.1.62), encoded by Micau_1486.
- H(+) + NH4(+) + 4-acetamidobutanal + hydrogen peroxide ⇌ H(+) + N-acetylputrescinium + H2O + dioxygen in the intracellular. N-Acetylputrescine:oxygen oxidoreductase(deaminating)(flavin-containing) (EC 1.4.3.4), encoded by Micau_3577.
- H(+) + hydrogen peroxide + 1-pyrroline-2-carboxylate ⇌ dioxygen + D-proline zwitterion in the intracellular. D-Proline:oxygen oxidoreductase (EC 1.4.3.3), encoded by Micau_2018.
- H(+) + 4-hydroxy-1-pyrroline-2-carboxylate + hydrogen peroxide ⇌ cis-4-hydroxy-D-proline zwitterion + dioxygen in the intracellular. cis-4-Hydroxy-D-proline:oxygen oxidoreductase (deaminating) (EC 1.4.3.3), encoded by Micau_2018.
- 4 H2O + 2 L-citrulline zwitterion + 2 nitric oxide + 3 NADP(+) ⇌ H(+) + 4 dioxygen + 3 NADPH + 2 L-argininium(1+) in the intracellular. L-Arginine,NADPH:oxygen oxidoreductase (nitric-oxide-forming) (EC 1.14.13.165, 1.14.13.39), encoded by Micau_6218.
- L-argininium(1+) + fumarate(2-) ⇌ (N(omega)-L-arginino)succinate(1-) in the intracellular. 2-(Nomega-L-arginino)succinate arginine-lyase (fumarate-forming) (EC 4.3.2.1), encoded by Micau_2378 or Micau_3784 or MetaCyc_GHOD_2406_MONOMER.
- H(+) + diphosphate(3-) + AMP + (N(omega)-L-arginino)succinate(1-) ⇌ L-citrulline zwitterion + ATP + L-aspartate(1-) in the intracellular. L-Citrulline:L-aspartate ligase (AMP-forming) (EC 6.3.4.5), encoded by Micau_2377 or Micau_4225 or MetaCyc_GHOD_2405_MONOMER or MetaCyc_GHOD_4259_MONOMER.
- H(+) + L-citrulline zwitterion + phosphate ⇌ L-ornithinium(1+) + carbamoyl phosphate(2-) in the intracellular. Carbamoyl-phosphate:L-ornithine carbamoyltransferase (EC 2.1.3.3), encoded by Micau_2375 or MetaCyc_GHOD_2403_MONOMER.
- H2O + L-argininium(1+) ⇌ L-ornithinium(1+) + urea in the intracellular. L-Arginine amidinohydrolase (EC 3.5.3.1), encoded by Micau_3046 or Micau_5071 or MetaCyc_GHOD_3078_MONOMER or MetaCyc_GHOD_5116_MONOMER.
- L-ornithinium(1+) + N-acetyl-L-glutamate(2-) ⇌ N(2)-acetyl-L-ornithine zwitterion + L-glutamate in the intracellular. N2-Acetyl-L-ornithine:L-glutamate N-acetyltransferase (EC 2.3.1.35), encoded by Micau_2372 or MetaCyc_GHOD_2400_MONOMER.
- H2O + N(2)-acetyl-L-ornithine zwitterion ⇌ L-ornithinium(1+) + acetate in the intracellular. N2-Acetyl-L-ornithine amidohydrolase (EC 3.5.1.14, 3.5.1.16), encoded by Micau_2372.
- L-ornithinium(1+) + 2-oxoglutarate ⇌ L-glutamic 5-semialdehyde zwitterion + L-glutamate in the intracellular. L-Ornithine:2-oxo-acid aminotransferase (EC 2.6.1.13), encoded by Micau_5201.
- H2O + L-glutamic 5-semialdehyde zwitterion + NAD(+) ⇌ 2 H(+) + NADH(2-) + L-glutamate in the intracellular. L-Glutamate 5-semialdehyde:NAD+ oxidoreductase (EC 1.5.1.12), encoded by Micau_1020.
- ATP + L-glutamate ⇌ L-gamma-glutamyl phosphate(2-) + ADP in the intracellular. ATP:L-glutamate 5-phosphotransferase (EC 2.7.2.11), encoded by Micau_5578 or MetaCyc_GHOD_5630_MONOMER.
- H(+) + L-gamma-glutamyl phosphate(2-) + NADPH ⇌ L-glutamic 5-semialdehyde zwitterion + NADP(+) + phosphate in the intracellular. L-glutamate-5-semialdehyde:NADP+ 5-oxidoreductase (phosphorylating) (EC 1.2.1.41), encoded by Micau_5579 or MetaCyc_GHOD_5631_MONOMER.
- H(+) + H2O + (S)-1-pyrroline-5-carboxylate ⇌ L-glutamic 5-semialdehyde zwitterion in the intracellular. R03314, no gene assigned.
- 2 H(+) + (S)-1-pyrroline-5-carboxylate + NADPH ⇌ L-proline + NADP(+) in the intracellular. L-Proline:NADP+ 5-oxidoreductase (EC 1.5.1.2), encoded by Micau_4532 or Micau_5664 or MetaCyc_GHOD_4567_MONOMER.
- H(+) + H(+) + NADPH + 1-pyrroline-3-hydroxy-5-carboxylate ⇌ NADP(+) + trans-4-hydroxy-L-proline zwitterion in the intracellular. trans-4-Hydroxy-L-proline:NADP+ 5-oxidoreductase (EC 1.5.1.12, 1.5.1.2), encoded by Micau_4532.
- H(+) + H(+) + NADH(2-) + 1-pyrroline-3-hydroxy-5-carboxylate ⇌ NAD(+) + trans-4-hydroxy-L-proline zwitterion in the intracellular. trans-4-Hydroxy-L-proline:NAD+ 5-oxidoreductase (EC 1.5.1.12, 1.5.1.2), encoded by Micau_4532.
- H(+) + FADH2 + 1-pyrroline-3-hydroxy-5-carboxylate ⇌ trans-4-hydroxy-L-proline zwitterion + FAD in the intracellular. trans-4-Hydroxy-L-proline:(acceptor) oxidoreductase (EC 1.5.-.-, 1.5.1.12, 1.5.99.8), encoded by Micau_4532.
- H(+) + H(+) + NADH(2-) + (S)-1-pyrroline-5-carboxylate ⇌ L-proline + NAD(+) in the intracellular. L-Proline:NAD+ 5-oxidoreductase (EC 1.5.1.2, 1.5.99.8), encoded by Micau_4532 or Micau_5664.
- 2 H2O + NAD(+) + 1-pyrroline-3-hydroxy-5-carboxylate ⇌ H(+) + NADH(2-) + 4-hydroxy-L-glutamate(1-) in the intracellular. L-1-Pyrroline-3-hydroxy-5-carboxylate:NAD+ oxidoreductase (EC 1.5.1.-, 1.5.1.12), encoded by Micau_1020 or MetaCyc_GHOD_1033_MONOMER.
- 2 H2O + NADP(+) + 1-pyrroline-3-hydroxy-5-carboxylate ⇌ H(+) + 4-hydroxy-L-glutamate(1-) + NADPH in the intracellular. L-1-Pyrroline-3-hydroxy-5-carboxylate:NADP+ oxidoreductase (EC 1.5.1.12), encoded by Micau_1020.
- H2O + L-4-hydroxyglutamate semialdehyde + NAD(+) ⇌ 2 H(+) + NADH(2-) + 4-hydroxy-L-glutamate(1-) in the intracellular. L-erythro-4-Hydroxyglutamate:NAD+ oxidoreductase (EC 1.5.1.12, 1.5.99.8), encoded by Micau_1020 or Micau_5664.
- H2O + 4-ammoniobutanal + NAD(+) ⇌ 2 H(+) + NADH(2-) + 4-aminobutanoate in the intracellular. 4-aminobutanal:NAD+ 1-oxidoreductase (EC 1.2.1.-, 1.2.1.19, 1.2.1.3), encoded by Micau_0975.
- H2O + 4-ammoniobutanal + NADP(+) ⇌ 2 H(+) + 4-aminobutanoate + NADPH in the intracellular. 4-Aminobutyraldehyde:NAD+ oxidoreductase (EC 1.2.1.3), encoded by Micau_0975.
- 4-(L-gamma-glutamylamino)butanoate + H2O ⇌ 4-aminobutanoate + L-glutamate in the intracellular. 4-(Glutamylamino)butanoate amidohydrolase (EC 3.5.1.94), no gene assigned.
- urea + 4-aminobutanoate ⇌ 4-guanidinobutanoic acid zwitterion + H2O in the intracellular. 4-Guanidinobutanoate amidinohydrolase (EC 3.5.3.7), no gene assigned.
- H2O + 4-guanidiniumylbutanamide(1+) ⇌ 4-guanidinobutanoic acid zwitterion + NH4(+) in the intracellular. 4-Guanidinobutanamide amidohydrolase (EC 3.5.1.4), encoded by Micau_0927 or Micau_4932 or MetaCyc_GHOD_940_MONOMER or MetaCyc_GHOD_4976_MONOMER.
- H2O + L-argininium(1+) ⇌ NH4(+) + L-citrulline zwitterion in the intracellular. L-Arginine iminohydrolase (EC 3.5.3.15, 3.5.3.6), encoded by Micau_6218 or MetaCyc_GHOD_6281_MONOMER.
- L-ornithinium(1+) ⇌ L-proline + NH4(+) in the intracellular. L-ornithine ammonia-lyase (cyclizing; L-proline-forming) (EC 4.3.1.12), encoded by Micau_1501.
- H2O + L-glutamine zwitterion ⇌ NH4(+) + L-glutamate in the intracellular. L-Glutamine amidohydrolase (EC 1.4.1.13, 1.4.7.1, 3.5.1.2, 3.5.1.38, 4.3.3.6, 6.3.5.4, 6.3.5.5), encoded by Micau_1447 or Micau_2694 or Micau_4621 or Micau_4635 or MetaCyc_GHOD_77_MONOMER or MetaCyc_GHOD_842_MONOMER or MetaCyc_GHOD_1872_MONOMER or MetaCyc_GHOD_2363_MONOMER or MetaCyc_GHOD_3455_MONOMER or MetaCyc_GHOD_3533_MONOMER or MetaCyc_GHOD_3684_MONOMER or MetaCyc_GHOD_3699_MONOMER or MetaCyc_GHOD_5965_MONOMER or MetaCyc_GHOD_2362_MONOMER or MetaCyc_GHOD_4290_MONOMER or MetaCyc_GHOD_4452_MONOMER.
- H(+) + gamma-L-glutamylputrescinium(1+) + ADP + phosphate ⇌ putrescine + ATP + L-glutamate in the intracellular. glutamate putrescine ligase (EC 6.3.1.11), encoded by MetaCyc_GHOD_1469_MONOMER.
- gamma-L-glutamylputrescinium(1+) + H2O + dioxygen ⇌ gamma-glutamyl-gamma-aminobutyraldehyde + NH4(+) + hydrogen peroxide in the intracellular. R07415 (EC 1.4.3.-), no gene assigned.
- 2 H(+) + 4-(L-gamma-glutamylamino)butanoate + NADPH ⇌ gamma-glutamyl-gamma-aminobutyraldehyde + H2O + NADP(+) in the intracellular. R07418 (EC 1.2.1.-), encoded by MetaCyc_GHOD_1470_MONOMER.
- 2 H(+) + carbamoyl phosphate(2-) + ADP ⇌ CO(2) + NH4(+) + ATP in the intracellular. ATP:carbamate phosphotransferase (EC 2.7.2.2), no gene assigned.
- dioxygen + L-argininium(1+) ⇌ CO(2) + H2O + 4-guanidiniumylbutanamide(1+) in the intracellular. L-Arginine:oxygen 2-oxidoreductase (decarboxylating) (EC 1.13.12.1), no gene assigned.
- 3 H(+) + urea-1-carboxylate + H2O ⇌ 2 CO(2) + 2 NH4(+) in the intracellular. urea-1-carboxylate amidohydrolase (EC 3.5.1.54), encoded by MetaCyc_GHOD_145_MONOMER.
- H(+) + AH2 + (S)-1-pyrroline-5-carboxylate ⇌ L-proline + an oxidized electron acceptor in the intracellular. L-proline:(acceptor) oxidoreductase (EC 1.5.99.8), encoded by Micau_5664 or Micau_4532 or MetaCyc_GHOD_5716_MONOMER.
- H2O + a peptide ⇌ L-proline + a peptide in the intracellular. R00135 (EC 3.4.11.5), encoded by Micau_2047 or Micau_3206.
- 2 H(+) + NADH(2-) + 4-acetamidobutanoate ⇌ 4-acetamidobutanal + H2O + NAD(+) in the intracellular. N4-Acetylaminobutanal:NAD+ oxidoreductase (EC 1.2.1.3), encoded by Micau_0975 or MetaCyc_GHOD_815_MONOMER or MetaCyc_GHOD_816_MONOMER or MetaCyc_GHOD_988_MONOMER or MetaCyc_GHOD_997_MONOMER or MetaCyc_GHOD_998_MONOMER or MetaCyc_GHOD_1470_MONOMER or MetaCyc_GHOD_1693_MONOMER or MetaCyc_GHOD_2173_MONOMER or MetaCyc_GHOD_2208_MONOMER or MetaCyc_GHOD_2244_MONOMER or MetaCyc_GHOD_2307_MONOMER or MetaCyc_GHOD_5132_MONOMER or MetaCyc_GHOD_5157_MONOMER.
- 2 H(+) + NADH(2-) + N-(3-carboxylatopropanoyl)-L-glutamate(3-) ⇌ N-succinyl-L-glutamic 5-semialdehyde(2-) + H2O + NAD(+) in the intracellular. N-succinyl-L-glutamate 5-semialdehyde:NAD+ oxidoreductase (EC 1.2.1.71), encoded by MetaCyc_GHOD_815_MONOMER or MetaCyc_GHOD_816_MONOMER or MetaCyc_GHOD_988_MONOMER or MetaCyc_GHOD_997_MONOMER or MetaCyc_GHOD_998_MONOMER or MetaCyc_GHOD_1470_MONOMER or MetaCyc_GHOD_1693_MONOMER or MetaCyc_GHOD_2173_MONOMER or MetaCyc_GHOD_2208_MONOMER or MetaCyc_GHOD_2244_MONOMER or MetaCyc_GHOD_2307_MONOMER or MetaCyc_GHOD_5132_MONOMER or MetaCyc_GHOD_5157_MONOMER.
- H2O + creatine zwitterion ⇌ urea + sarcosine in the intracellular. Creatine amidinohydrolase (EC 3.5.3.3), no gene assigned.
- ATP + N-acetyl-L-glutamate(2-) ⇌ N-acetyl-L-gamma-glutamyl phosphate(3-) + ADP in the intracellular. ATP:N-acetyl-L-glutamate 5-phosphotransferase (EC 2.7.2.8), encoded by Micau_2373 or MetaCyc_GHOD_2401_MONOMER.
- pyruvate + glyoxylate ⇌ D-4-hydroxy-2-oxoglutarate in the intracellular. D-4-Hydroxy-2-oxoglutarate glyoxylate-lyase (EC 4.1.1.3, 4.1.2.14, 4.1.3.16), encoded by Micau_3539.
- 2 H(+) + N-carbamoylsarcosinate + ADP + phosphate ⇌ N-methylhydantoin + 2 H2O + ATP in the intracellular. N-Methylimidazolidine-2,4-dione amidohydrolase (ATP-hydrolysing) (EC 3.5.2.14), encoded by Micau_1972 or Micau_1973 or Micau_1974.
- creatinine + H2O ⇌ creatine zwitterion in the intracellular. Creatinine amidohydrolase (EC 3.5.2.10), encoded by Micau_3785 or MetaCyc_GHOD_3819_MONOMER.

Genes: Micau_4528, Micau_4529, MetaCyc_GHOD_4563_MONOMER, MetaCyc_GHOD_4564_MONOMER, Micau_2377, Micau_4225, MetaCyc_GHOD_2405_MONOMER, MetaCyc_GHOD_4259_MONOMER, Micau_2378, Micau_3784, MetaCyc_GHOD_2406_MONOMER, Micau_5069, Micau_2804, Micau_4416, Micau_4417, MetaCyc_GHOD_5114_MONOMER, MetaCyc_GHOD_2836_MONOMER, Micau_1447, Micau_2694, Micau_4621, Micau_4635, MetaCyc_GHOD_2726_MONOMER, MetaCyc_GHOD_4656_MONOMER, MetaCyc_GHOD_4670_MONOMER, Micau_1020, MetaCyc_GHOD_1033_MONOMER, Micau_0172, Micau_2375, MetaCyc_GHOD_2403_MONOMER, Micau_3046, Micau_5071, MetaCyc_GHOD_3078_MONOMER, MetaCyc_GHOD_5116_MONOMER, Micau_0893, Micau_2372, MetaCyc_GHOD_2400_MONOMER, Micau_2373, MetaCyc_GHOD_2401_MONOMER, Micau_2371, MetaCyc_GHOD_2399_MONOMER, Micau_2374, MetaCyc_GHOD_2402_MONOMER, Micau_5201, Micau_4532, Micau_5664, MetaCyc_GHOD_4567_MONOMER, MetaCyc_GHOD_5716_MONOMER, Micau_2047, Micau_3206, Micau_2018, Micau_3539, Micau_1972, Micau_1973, Micau_1974, Micau_0927, Micau_4932, MetaCyc_GHOD_940_MONOMER, MetaCyc_GHOD_4976_MONOMER, Micau_0970, MetaCyc_GHOD_983_MONOMER, Micau_5578, MetaCyc_GHOD_5630_MONOMER, Micau_5579, MetaCyc_GHOD_5631_MONOMER, Micau_0975, Micau_1486, Micau_3577, MetaCyc_GHOD_815_MONOMER, MetaCyc_GHOD_816_MONOMER, MetaCyc_GHOD_988_MONOMER, MetaCyc_GHOD_997_MONOMER, MetaCyc_GHOD_998_MONOMER, MetaCyc_GHOD_1470_MONOMER, MetaCyc_GHOD_1693_MONOMER, MetaCyc_GHOD_2173_MONOMER, MetaCyc_GHOD_2208_MONOMER, MetaCyc_GHOD_2244_MONOMER, MetaCyc_GHOD_2307_MONOMER, MetaCyc_GHOD_5132_MONOMER, MetaCyc_GHOD_5157_MONOMER, Micau_6218, MetaCyc_GHOD_6281_MONOMER, Micau_1501, Micau_3785, MetaCyc_GHOD_3819_MONOMER, MetaCyc_GHOD_176_MONOMER, MetaCyc_GHOD_1677_MONOMER, MetaCyc_GHOD_2853_MONOMER, MetaCyc_GHOD_77_MONOMER, MetaCyc_GHOD_842_MONOMER, MetaCyc_GHOD_1872_MONOMER, MetaCyc_GHOD_2363_MONOMER, MetaCyc_GHOD_3455_MONOMER, MetaCyc_GHOD_3533_MONOMER, MetaCyc_GHOD_3684_MONOMER, MetaCyc_GHOD_3699_MONOMER, MetaCyc_GHOD_5965_MONOMER, MetaCyc_GHOD_2362_MONOMER, MetaCyc_GHOD_4290_MONOMER, MetaCyc_GHOD_4452_MONOMER, MetaCyc_GHOD_1469_MONOMER, MetaCyc_GHOD_145_MONOMER

Subsystem: Arginine and proline metabolism